Glyoxylate and dicarboxylate metabolism in Ruminiclostridium nov ERR2221177
Subsystem of AGORA2 Ruminiclostridium nov ERR2221177, a genome-scale metabolic model of Ruminiclostridium nov ERR2221177, version 2.01. It holds 8 reactions and 7 genes.

- 3-hydroxypyruvate <=> 2-Hydroxy-3-oxopropanoate in the cytosol. hydroxypyruvate isomerase (EC 5.3.1.22), encoded by ERR2221177.contigs.RAST.CDS.1749.
- 2-phosphonatoglycolate(3-) + H2O => glycolate + phosphate in the cytosol. Phosphoglycolate Phosphatase (EC 3.1.3.18), encoded by ERR2221177.contigs.RAST.CDS.1873 or ERR2221177.contigs.RAST.CDS.1594.
- glycolate + O2 => glyoxylate + Hydrogen peroxide in the cytosol. Glycolate oxidase (EC 1.1.3.15), encoded by ERR2221177.contigs.RAST.CDS.2966 and unknown gene.
- glyoxylate + H2O + NAD+ => 2 H+ + NADH + oxalate(2-) in the cytosol. Glyoxylate Oxidase, encoded by ERR2221177.contigs.RAST.CDS.1368.
- glycolate + Ubiquinone-8 => glyoxylate + Ubiquinol-8 in the cytosol. Glycolate oxidase (EC 1.1.3.15), encoded by ERR2221177.contigs.RAST.CDS.2966 and unknown genes.
- glycolate + Menaquinone 8 => glyoxylate + Menaquinol 8 in the cytosol. Glycolate oxidase (EC 1.1.3.15), encoded by unknown gene and ERR2221177.contigs.RAST.CDS.2966 and unknown gene.
- 2-Demethylmenaquinone 8 + glycolate => 2-Demethylmenaquinol 8 + glyoxylate in the cytosol. Glycolate oxidase (EC 1.1.3.15), encoded by unknown genes and ERR2221177.contigs.RAST.CDS.2966.
- L-tartrate => H2O + Oxaloacetate in the cytosol. L(+)-tartrate dehydratase (EC 4.2.1.32), encoded by ERR2221177.contigs.RAST.CDS.1308 or ERR2221177.contigs.RAST.CDS.2722.

Genes: ERR2221177.contigs.RAST.CDS.1368, ERR2221177.contigs.RAST.CDS.2966, ERR2221177.contigs.RAST.CDS.1749, ERR2221177.contigs.RAST.CDS.1873, ERR2221177.contigs.RAST.CDS.1594, ERR2221177.contigs.RAST.CDS.1308, ERR2221177.contigs.RAST.CDS.2722